One subsystem of Path2Models BMID000000140420, a genome-scale metabolic model of Hirschia baltica (strain ATCC 49814 / DSM 5838 / IFAM 1418): 6 reactions and 2 genes.
The model assigns no subsystems; reactions are grouped by the KEGG pathway of their KEGG reaction, so a group may be only a fragment of its pathway. Arrows are two-way because the pipeline did not curate directions.

- 2 H(+) + NADH(2-) + salicylate + dioxygen ⇌ CO(2) + catechol + H2O + NAD(+) in the intracellular. salicylate,NADH:oxygen oxidoreductase (1-hydroxylating, decarboxylating) (EC 1.14.13.1), encoded by Hbal_1542. KEGG R00818.
- H(+) + H(+) + NADH(2-) + dioxygen + 3-methylsalicylate ⇌ 3-methylcatechol + CO(2) + H2O + NAD(+) in the intracellular. salicylate,NADH:oxygen oxidoreductase (1-hydroxylating,decarboxylating) (EC 1.14.13.1), encoded by Hbal_1542. KEGG R06915.
- H(+) + H(+) + NADH(2-) + dioxygen + 4-Hydroxymethylsalicylate ⇌ 4-Hydroxymethylcatechol + CO(2) + H2O + NAD(+) in the intracellular. salicylate,NADH:oxygen oxidoreductase (1-hydroxylating,decarboxylating) (EC 1.14.13.1), encoded by Hbal_1542. KEGG R06936.
- 2 H(+) + NADH(2-) + dioxygen + 4-methylsalicylate ⇌ CO(2) + H2O + NAD(+) + 4-methylcatechol in the intracellular. salicylate,NADH:oxygen oxidoreductase (1-hydroxylating,decarboxylating) (EC 1.14.13.1), encoded by Hbal_1542. KEGG R06939.
- H(+) + NADH(2-) + 1-naphthaldehyde ⇌ (1-naphthyl)methanol + NAD(+) in the intracellular. 1-hydroxymethylnaphthalene:NAD+ oxidoreductase (EC 1.1.1.1), encoded by Hbal_2865. KEGG R06917.
- H(+) + NADH(2-) + 2-naphthaldehyde ⇌ (2-naphthyl)methanol + NAD(+) in the intracellular. (2-naphthyl)methanol:NAD+ oxidoreductase (EC 1.1.1.1, 1.1.1.90), encoded by Hbal_2865. KEGG R06927.

Genes: Hbal_1542, Hbal_2865

Subsystem: Naphthalene degradation